P2_A11 (Mvgnu/glyclact): Cysteine Metabolism
Organism: an organism or community that the file does not name
16 reactions and 34 genes.
The model file names no subsystems; reactions are grouped by the subsystem or pathway that their identifiers have in BiGG, VMH, KEGG or MetaCyc, so a group may be only a fragment of its pathway.

- Cys Gly + H2O → L-Cysteine + Glycine in the cytosol. Alanyl aminopeptidase (cys-gly) (EC 3.4.11.1, 3.4.11.2, 3.4.11.23, 3.4.13.-, 3.4.13.18), encoded by BBACCPMK_00288 or BBACCPMK_01133 or BBACCPMK_01140 or BBACCPMK_01185 or BBACCPMK_01495 or BBACCPMK_02320 or BBACCPMK_02375 or BBACCPMK_03547.
- L-Cysteine + H2O → Hydrogen sulfide + Ammonium + Pyruvate in the cytosol. Cysteine Desulfhydrase (EC 4.4.1.1, 4.4.1.28, 4.4.1.8), encoded by BBACCPMK_00384 or BBACCPMK_03646.
- O-Acetyl-L-serine + Hydrogen sulfide → Acetate + L-Cysteine + H+ in the cytosol. Cysteine synthase (EC 2.5.1.47, 2.5.1.65), encoded by BBACCPMK_00622 or BBACCPMK_03325 or BBACCPMK_03335.
- L-Cysteine ⇌ L-Alanine + Sulfur in the cytosol. Cysteine desulfurase, encoded by BBACCPMK_01133.
- 2-Oxoglutarate + L-Cysteine → L-Glutamate + Mercaptopyruvate in the cytosol. Cysteine transaminase (EC 2.6.1.1, 2.6.1.3), encoded by BBACCPMK_02316.
- Hydrogen cyanide + Mercaptopyruvate → H+ + Pyruvate + Thiocyanate in the cytosol. 3-mercaptopyruvate sulfurtransferase (EC 2.8.1.2), encoded by BBACCPMK_01142.
- D-Cysteine + H2O → Hydrogen sulfide + Ammonium + Pyruvate in the cytosol. D-cysteine desulfhydrase (EC 4.4.1.15), encoded by BBACCPMK_02099.
- ATP + GTP + H2O + Sulfate → Adenosine 5'-phosphosulfate + GDP + Phosphate + Diphosphate in the cytosol. Sulfate adenyltransferase (EC 2.7.7.4), encoded by BBACCPMK_01574 or (BBACCPMK_01573 and BBACCPMK_01574).
- Adenosine 5'-phosphosulfate + ATP → ADP + H+ + 3'-Phosphoadenylyl sulfate in the cytosol. Adenylyl-sulfate kinase (EC 2.7.1.25), encoded by BBACCPMK_01572.
- 3'-Phosphoadenylyl sulfate + Reduced thioredoxin → 2 H+ + Adenosine 3',5'-bisphosphate + Sulfite + Oxidized thioredoxin in the cytosol. Phosphoadenylyl-sulfate reductase (thioredoxin) (EC 1.8.4.8), encoded by BBACCPMK_01353 or BBACCPMK_01453 or BBACCPMK_01723 or BBACCPMK_01992 or BBACCPMK_02441 or (BBACCPMK_01071 and BBACCPMK_01576) or (BBACCPMK_01576 and BBACCPMK_01723).
- H2O + Adenosine 3',5'-bisphosphate → AMP + Phosphate in the cytosol. 3',5'-bisphosphate nucleotidase (EC 3.1.3.7, 3.1.3.97), encoded by BBACCPMK_02875.
- 5 H+ + 3 NADPH + Sulfite → 3 H2O + Hydrogen sulfide + 3 NADP+ in the cytosol. Sulfite reductase (NADPH2) (EC 1.8.1.2), encoded by BBACCPMK_01577 and BBACCPMK_01578.
- Glutaredoxin (reduced) + 3'-Phosphoadenylyl sulfate → Glutaredoxin (oxidized) + 2 H+ + Adenosine 3',5'-bisphosphate + Sulfite in the cytosol. Phosphoadenylyl-sulfate reductase (glutaredoxin) (EC 1.8.4.8), encoded by BBACCPMK_01576 or BBACCPMK_03586 or (BBACCPMK_01273 and BBACCPMK_01576) or (BBACCPMK_01576 and BBACCPMK_01868) or (BBACCPMK_01576 and BBACCPMK_03586).
- Acetyl-CoA + L-Serine ⇌ O-Acetyl-L-serine + CoA in the cytosol. Serine O-acetyltransferase (EC 2.3.1.30), encoded by BBACCPMK_01276 or BBACCPMK_03667.
- O-Acetyl-L-serine + Thiosulfate → Acetate + S-Sulfo-L-cysteine in the cytosol. O-acetyl-L-serine sulfhydrylase (EC 2.5.1.47), encoded by BBACCPMK_03325.
- 2 Reduced glutathione + S-Sulfo-L-cysteine → L-Cysteine + Oxidized glutathione + H+ + Sulfite in the cytosol. S-sulfo-L-cysteine sulfite lyase, no gene assigned.